AGORA2 Salmonella enterica subsp enterica serovar Enteritidis str 77 2659: Beta-alanine metabolism
Organism: Salmonella enterica subsp enterica serovar Enteritidis str 77 2659
4 reactions and 3 genes.

1. Aminobutyraldehyde Dehydrogenase (ABUTD), EC 1.2.1.-, 1.2.1.19, 1.2.1.3
   4-Aminobutanal + H2O + NAD+ => 4-Aminobutanoate + 2 H+ + NADH  (cytosol)
   Genes: SEEE2659_RS35850 or SEEE2659_RS28350

2. 4-Aminobutyraldehyde:nad[c]+ oxidoreductase (ABUTR), EC 1.2.1.3
   4-Aminobutanal + H2O + NADP+ <=> 4-Aminobutanoate + 2 H+ + NADPH  (cytosol)
   Genes: SEEE2659_RS35850

3. Aspartate 1-Decarboxylase (ASP1DC), EC 4.1.1.11, 4.1.1.15
   L-aspartate + H+ => beta-alanine + CO2  (cytosol)
   Genes: 926035.3.2186.peg

4. Beta-Aminopropion Aldehyde:NAD+ Oxidoreductase (BAMPPALDOX)
   beta-Aminopropion aldehyde + H2O + NAD+ => beta-alanine + 2 H+ + NADH  (cytosol)
   Genes: SEEE2659_RS35850